# Microbial metabolism in diverse environments - Treponema pallidum subsp. pallidum Nichols
KEGG pathway tpa01120
Organism: Treponema pallidum subsp. pallidum Nichols (Prokaryotes > Bacteria > Spirochaetota > Treponema)
Projected from a reference pathway through KEGG orthologs, so not all of it need apply to this organism.
Class: Pathway map

Pentose phosphate pathway, oxidative phase, glucose-6P => ribulose-5P (module M00006, complete in this genome):
1) beta-D-Glucose 6-phosphate <=> D-Glucono-1,5-lactone 6-phosphate. beta-D-Glucose 6-phosphate + NADP+ <=> D-Glucono-1,5-lactone 6-phosphate + NADPH + H+ (R02736, EC 1.1.1.363, 1.1.1.49). Catalysed by glucose-6-phosphate 1-dehydrogenase: TP_0478. Alternatively: beta-D-Glucose 6-phosphate + NAD+ <=> D-Glucono-1,5-lactone 6-phosphate + NADH + H+ (R10907, EC 1.1.1.363). Catalysed by glucose-6-phosphate 1-dehydrogenase: TP_0478.
2) D-Glucono-1,5-lactone 6-phosphate <=> 6-Phospho-D-gluconate. D-Glucono-1,5-lactone 6-phosphate + H2O <=> 6-Phospho-D-gluconate (R02035, EC 3.1.1.31). Catalysed by 6-phosphogluconolactonase: TP_0477.
3) 6-Phospho-D-gluconate <=> D-Ribulose 5-phosphate. 6-Phospho-D-gluconate + NADP+ <=> D-Ribulose 5-phosphate + CO2 + NADPH + H+ (R01528, EC 1.1.1.44). Catalysed by 6-phosphogluconate dehydrogenase: TP_0331. Alternatively: 6-Phospho-D-gluconate + NAD+ <=> D-Ribulose 5-phosphate + CO2 + NADH + H+ (R10221, EC 1.1.1.343). Catalysed by 6-phosphogluconate dehydrogenase: TP_0331.

Phosphate acetyltransferase-acetate kinase pathway, acetyl-CoA => acetate (module M00579, complete in this genome):
1) Acetyl-CoA <=> Acetyl phosphate. Acetyl-CoA + Orthophosphate <=> CoA + Acetyl phosphate (R00230, EC 2.3.1.8). Catalysed by phosphate acetyltransferase: TP_0094.
2) Acetyl phosphate <=> Acetate. ATP + Acetate <=> ADP + Acetyl phosphate (R00315, EC 2.7.2.1). Catalysed by acetate kinase: TP_0476.

Pentose phosphate pathway (Pentose phosphate cycle) (module M00004, partly present):
1) beta-D-Glucose 6-phosphate <=> D-Glucono-1,5-lactone 6-phosphate. Reaction R02736 (TP_0478), as in step 1 of module M00006. Alternatively: Reaction R10907 (TP_0478), as in step 1 of module M00006.
2) D-Glucono-1,5-lactone 6-phosphate <=> 6-Phospho-D-gluconate. Reaction R02035 (TP_0477), as in step 2 of module M00006.
3) 6-Phospho-D-gluconate <=> D-Ribulose 5-phosphate. Reaction R01528 (TP_0331), as in step 3 of module M00006. Alternatively: Reaction R10221 (TP_0331), as in step 3 of module M00006.
4) D-Ribulose 5-phosphate <=> D-Xylulose 5-phosphate (R01529, EC 5.1.3.1). Catalysed by ribulose-phosphate 3-epimerase: TP_0945.
5) From the product of step 3: D-Ribulose 5-phosphate <=> D-Ribose 5-phosphate. D-Ribose 5-phosphate <=> D-Ribulose 5-phosphate (R01056, EC 5.3.1.6). Catalysed by ribose 5-phosphate isomerase A: TP_0616.
6) D-Ribose 5-phosphate + D-Xylulose 5-phosphate <=> Sedoheptulose 7-phosphate + D-Glyceraldehyde 3-phosphate. Sedoheptulose 7-phosphate + D-Glyceraldehyde 3-phosphate <=> D-Ribose 5-phosphate + D-Xylulose 5-phosphate (R01641, EC 2.2.1.1). Catalysed by transketolase: TP_0560.
7) Sedoheptulose 7-phosphate + D-Glyceraldehyde 3-phosphate <=> D-Erythrose 4-phosphate + D-Fructose 6-phosphate. Reaction R08575. No gene is listed for this step.
8) D-Erythrose 4-phosphate + D-Xylulose 5-phosphate <=> D-Fructose 6-phosphate + D-Glyceraldehyde 3-phosphate. D-Fructose 6-phosphate + D-Glyceraldehyde 3-phosphate <=> D-Erythrose 4-phosphate + D-Xylulose 5-phosphate (R01067, EC 2.2.1.1). Catalysed by transketolase: TP_0560.
9) D-Fructose 6-phosphate <=> alpha-D-Glucose 6-phosphate. alpha-D-Glucose 6-phosphate <=> D-Fructose 6-phosphate (R13199, EC 5.3.1.9). Catalysed by glucose-6-phosphate isomerase: TP_0475.
10) alpha-D-Glucose 6-phosphate <=> beta-D-Glucose 6-phosphate (R02739, EC 5.3.1.9). Catalysed by glucose-6-phosphate isomerase: TP_0475.

Reductive pentose phosphate cycle (Calvin cycle) (module M00165, partly present):
1) CO2 + D-Ribulose 1,5-bisphosphate <=> 3-Phospho-D-glycerate. Reaction R00024. No gene is listed for this step.
2) 3-Phospho-D-glycerate <=> 3-Phospho-D-glyceroyl phosphate. ATP + 3-Phospho-D-glycerate <=> ADP + 3-Phospho-D-glyceroyl phosphate (R01512, EC 2.7.2.3). Catalysed by phosphoglycerate kinase: TP_0538.
3) 3-Phospho-D-glyceroyl phosphate <=> D-Glyceraldehyde 3-phosphate. D-Glyceraldehyde 3-phosphate + Orthophosphate + NAD+ <=> 3-Phospho-D-glyceroyl phosphate + NADH + H+ (R01061, EC 1.2.1.12). Catalysed by glyceraldehyde 3-phosphate dehydrogenase (phosphorylating): TP_0844.
4) D-Glyceraldehyde 3-phosphate <=> Glycerone phosphate (R01015, EC 5.3.1.1). Catalysed by triosephosphate isomerase (TIM): TP_0537.
5) D-Glyceraldehyde 3-phosphate + Glycerone phosphate <=> D-Fructose 1,6-bisphosphate. D-Fructose 1,6-bisphosphate <=> Glycerone phosphate + D-Glyceraldehyde 3-phosphate (R01068, EC 4.1.2.13). Catalysed by fructose-bisphosphate aldolase, class II: TP_0662.
6) D-Fructose 1,6-bisphosphate <=> D-Fructose 6-phosphate. Reaction R00762. No gene is listed for this step.
7) D-Fructose 6-phosphate + D-Glyceraldehyde 3-phosphate <=> D-Erythrose 4-phosphate + D-Xylulose 5-phosphate. Reaction R01067 (TP_0560), as in step 8 of module M00004.
8) D-Erythrose 4-phosphate + Glycerone phosphate <=> Sedoheptulose 1,7-bisphosphate. Sedoheptulose 1,7-bisphosphate <=> Glycerone phosphate + D-Erythrose 4-phosphate (R01829, EC 4.1.2.13). Catalysed by fructose-bisphosphate aldolase, class II: TP_0662.
9) From the product of step 7: D-Erythrose 4-phosphate + D-Fructose 6-phosphate <=> Sedoheptulose 7-phosphate + D-Glyceraldehyde 3-phosphate. Reaction R08575. No gene is listed for this step.
10) From the product of step 8: Sedoheptulose 1,7-bisphosphate <=> Sedoheptulose 7-phosphate. Reaction R01845. No gene is listed for this step.
11) Sedoheptulose 7-phosphate + D-Glyceraldehyde 3-phosphate <=> D-Ribose 5-phosphate + D-Xylulose 5-phosphate. Reaction R01641 (TP_0560), as in step 6 of module M00004.
12) D-Ribose 5-phosphate <=> D-Ribulose 5-phosphate. Reaction R01056 (TP_0616), as in step 5 of module M00004.
13) From the product of step 11: D-Xylulose 5-phosphate <=> D-Ribulose 5-phosphate. Reaction R01529 (TP_0945), as in step 4 of module M00004.
14) D-Ribulose 5-phosphate <=> D-Ribulose 1,5-bisphosphate. Reaction R01523. No gene is listed for this step.

Further reactions:
* Acetyl-CoA <=> Pyruvate. 2 Reduced ferredoxin + Acetyl-CoA + CO2 + 2 H+ <=> 2 Oxidized ferredoxin + Pyruvate + CoA (R01196, EC 1.2.7.1). Catalysed by pyruvate-ferredoxin/flavodoxin oxidoreductase: TP_0939.
* Acetyl-CoA <=> Pyruvate. Pyruvate + CoA + Oxidized flavodoxin <=> Acetyl-CoA + CO2 + Reduced flavodoxin (R10866, EC 1.2.8.1). Catalysed by pyruvate-ferredoxin/flavodoxin oxidoreductase: TP_0939.
* Pyruvate <=> Phosphoenolpyruvate. ATP + Pyruvate + Orthophosphate <=> AMP + Phosphoenolpyruvate + Diphosphate (R00206, EC 2.7.9.1). Catalysed by pyruvate, orthophosphate dikinase: TP_0746.
* 2-Oxoglutarate <=> L-Glutamate. L-Glutamate + NADP+ + H2O <=> 2-Oxoglutarate + Ammonia + NADPH + H+ (R00248, EC 1.4.1.13). Catalysed by glutamate synthase (NADPH) small chain: TP_0735.
* Glycine <=> L-Serine. 5,10-Methylenetetrahydrofolate + Glycine + H2O <=> Tetrahydrofolate + L-Serine (R00945, EC 2.1.2.1). Catalysed by glycine hydroxymethyltransferase: TP_0329.
* 2-Phospho-D-glycerate <=> Phosphoenolpyruvate. 2-Phospho-D-glycerate <=> Phosphoenolpyruvate + H2O (R00658, EC 4.2.1.11). Catalysed by enolase 1/2/3: TP_0817.
* 10-Formyltetrahydrofolate <=> 5,10-Methenyltetrahydrofolate. 5,10-Methenyltetrahydrofolate + H2O <=> 10-Formyltetrahydrofolate + H+ (R01655, EC 3.5.4.9). Catalysed by methylenetetrahydrofolate dehydrogenase (NADP+) / methenyltetrahydrofolate cyclohydrolase: TP_0732.
* 5,10-Methenyltetrahydrofolate <=> 5,10-Methylenetetrahydrofolate. 5,10-Methylenetetrahydrofolate + NADP+ <=> 5,10-Methenyltetrahydrofolate + NADPH (R01220, EC 1.5.1.5). Catalysed by methylenetetrahydrofolate dehydrogenase (NADP+) / methenyltetrahydrofolate cyclohydrolase: TP_0732.
* 2-Dehydro-3-deoxy-6-phospho-D-gluconate <=> Pyruvate + D-Glyceraldehyde 3-phosphate. 2-Dehydro-3-deoxy-6-phospho-D-gluconate <=> D-Glyceraldehyde 3-phosphate + Pyruvate (R05605, EC 4.1.2.14). Catalysed by 2-dehydro-3-deoxyphosphogluconate aldolase / (4S)-4-hydroxy-2-oxoglutarate aldolase: TP_0568.
* D-Fructose 6-phosphate <=> D-Fructose 1,6-bisphosphate. ATP + D-Fructose 6-phosphate <=> ADP + D-Fructose 1,6-bisphosphate (R00756, EC 2.7.1.11). Catalysed by 6-phosphofructokinase 1: TP_0108.
* Oxaloacetate <=> Phosphoenolpyruvate. GTP + Oxaloacetate <=> GDP + Phosphoenolpyruvate + CO2 (R00431, EC 4.1.1.32). Catalysed by phosphoenolpyruvate carboxykinase (GTP): TP_0122.
* Oxaloacetate <=> Phosphoenolpyruvate. ITP + Oxaloacetate <=> IDP + Phosphoenolpyruvate + CO2 (R00726, EC 4.1.1.32). Catalysed by phosphoenolpyruvate carboxykinase (GTP): TP_0122.
* L-Glutamate <=> L-Glutamine. 2 L-Glutamate + NADP+ <=> L-Glutamine + 2-Oxoglutarate + NADPH + H+ (R00114, EC 1.4.1.13). Catalysed by glutamate synthase (NADPH) small chain: TP_0735.
* L-Glutamate <=> L-Glutamyl-tRNA(Glu). tRNA(Glu) + L-Glutamate + ATP <=> L-Glutamyl-tRNA(Glu) + Diphosphate + AMP (R05578, EC 6.1.1.17). Catalysed by glutamyl-tRNA synthetase: TP_0673.
* D-Fructose 6-phosphate <=> D-Fructose 1,6-bisphosphate. Diphosphate + D-Fructose 6-phosphate <=> Orthophosphate + D-Fructose 1,6-bisphosphate (R00764, EC 2.7.1.90). Catalysed by diphosphate-dependent phosphofructokinase: TP_0542.
* D-Ribose 5-phosphate <=> 5-Phospho-alpha-D-ribose 1-diphosphate. ATP + D-Ribose 5-phosphate <=> AMP + 5-Phospho-alpha-D-ribose 1-diphosphate (R01049, EC 2.7.6.1). Catalysed by ribose-phosphate pyrophosphokinase: TP_0294.
* Glutaconyl-1-CoA <=> Crotonoyl-CoA. Glutaconyl-1-CoA <=> Crotonoyl-CoA + CO2 (R03028, EC 1.3.8.6, 7.2.4.5). Catalysed by carboxybiotin decarboxylase: TP_0057.
* L-Serine <=> 5,10-Methylenetetrahydromethanopterin. L-Serine + 5,6,7,8-Tetrahydromethanopterin <=> 5,10-Methylenetetrahydromethanopterin + Glycine + H2O (R09099, EC 2.1.2.1). Catalysed by glycine hydroxymethyltransferase: TP_0329.
* 2-Phospho-D-glycerate <=> 3-Phospho-D-glycerate (R01518, EC 5.4.2.11). Catalysed by 2,3-bisphosphoglycerate-dependent phosphoglycerate mutase: TP_0168.
* alpha-D-Glucose 6-phosphate <=> beta-D-Fructose 6-phosphate (R02740, EC 5.3.1.9). Catalysed by glucose-6-phosphate isomerase: TP_0475.
* 3'-Phosphoadenylyl sulfate <=> Adenylyl sulfate. 3'-Phosphoadenylyl sulfate + H2O <=> Adenylyl sulfate + Orthophosphate (R00508, EC 3.1.3.7). Catalysed by bifunctional oligoribonuclease and PAP phosphatase NrnA: TP_0436.
* (R)-Lactate <=> Pyruvate. (R)-Lactate + NAD+ <=> Pyruvate + NADH + H+ (R00704, EC 1.1.1.28). Catalysed by D-lactate dehydrogenase: TP_0037.
* D-Fructose 1-phosphate <=> Glycerone phosphate. D-Fructose 1-phosphate <=> Glycerone phosphate + D-Glyceraldehyde (R02568, EC 4.1.2.13). Catalysed by fructose-bisphosphate aldolase, class II: TP_0662.
* beta-D-Glucose <=> beta-D-Glucose 6-phosphate. ATP + beta-D-Glucose <=> ADP + beta-D-Glucose 6-phosphate (R01600, EC 2.7.1.1). Catalysed by hexokinase: TP_0505.
* alpha-D-Glucose <=> alpha-D-Glucose 6-phosphate. ATP + alpha-D-Glucose <=> ADP + alpha-D-Glucose 6-phosphate (R01786, EC 2.7.1.1). Catalysed by hexokinase: TP_0505.
* D-Glucose 1-phosphate <=> alpha-D-Glucose 6-phosphate (R00959, EC 5.4.2.2). Catalysed by phosphoglucomutase: TP_0642.

Modules complete in this genome:
* Pentose phosphate pathway, oxidative phase, glucose-6P => ribulose-5P (M00006)
* Phosphate acetyltransferase-acetate kinase pathway, acetyl-CoA => acetate (M00579)

Related pathways:
* Glycolysis / Gluconeogenesis; Citrate cycle (TCA cycle); Pentose phosphate pathway; Fructose and mannose metabolism; Purine metabolism; Glycine, serine and threonine metabolism; Lysine biosynthesis; Pyruvate metabolism; Glyoxylate and dicarboxylate metabolism; Methane metabolism; Vitamin B6 metabolism; Nicotinate and nicotinamide metabolism
